Transport, Outer Membrane Porin in an organism or community that the file does not name
Subsystem of bin99.mdl (vicru93/Community-scale-metabolic-modelling-in-AD), a genome-scale metabolic model of an organism or community that the file does not name. It holds 4 reactions and 4 genes.
The model file names no subsystems; reactions are grouped by the subsystem or pathway that their identifiers have in BiGG, VMH, KEGG or MetaCyc, so a group may be only a fragment of its pathway.

1. Ammonia transport via diffusion
   NH3 [extracellular space] <-> NH3 [cytosol]
   Genes: bin99.fa_assembly.RAST.CDS.968 and bin99.fa_assembly.RAST.CDS.968_mRNA

2. magnesium transport in/out via permease (no H+), EC 1.A.35.-.-
   Mg [cytosol] <-> Mg [extracellular space]
   Genes: bin99.fa_assembly.RAST.CDS.1461 and bin99.fa_assembly.RAST.CDS.1461_mRNA

3. O2 transport via diffusion
   O2 [extracellular space] -> O2 [cytosol]

4. thiosulfate transport via diffusion (extracellular to periplasm)
   H2S2O3 [cytosol] <-> H2S2O3 [extracellular space]